Lactobacillus crispatus strain UMNLC16 (Tjmoutinho/Lactobacillus): Histidine metabolism
Organism: Lactobacillus crispatus
4 reactions and 4 genes.
The model file names no subsystems; reactions are grouped by the subsystem or pathway that their identifiers have in BiGG, VMH, KEGG or MetaCyc, so a group may be only a fragment of its pathway.

reaction | equation | compartment | EC | gene rule | PMID
beta-Alanyl-N(pai)-methyl-L-histidine hydrolase | H2O + Anserine ⇌ beta-Alanine + 1-Methylhistidine | cytosol | 3.4.13.20, 3.4.13.5 | 47770__SBML_DOTQSBML_DOT__peg_._10 | -
N-Formyl-L-aspartate amidohydrolase | H2O + N-Formyl-L-aspartate ⇌ L-Aspartate + Formate | cytosol | 3.5.1.15, 3.5.1.8 | 47770__SBML_DOTQSBML_DOT__peg_._1788 | -
L-histidine carboxy-lyase (histamine-forming) | H+ + L-Histidine ⇌ CO2 + Histamine | cytosol | 4.1.1.22, 4.1.1.28 | 47770__SBML_DOTQSBML_DOT__peg_._1998 | -
5-Formiminotetrahydrofolate:L-glutamate N-formiminotransferase | L-Glutamate + 5-Formiminotetrahydrofolate ⇌ Tetrahydrofolate + N-Formimino-L-glutamate | cytosol | 2.1.2.5 | 47770__SBML_DOTQSBML_DOT__peg_._1006 | -